Fatty acid activation in an organism or community that the file does not name
Subsystem of SRR9220528.asm1 (Gibbons-Lab/2021_microbiome_course_data), a genome-scale metabolic model of an organism or community that the file does not name. It holds 5 reactions and 3 genes.
The model file names no subsystems; reactions are grouped by the subsystem or pathway that their identifiers have in BiGG, VMH, KEGG or MetaCyc, so a group may be only a fragment of its pathway.

- ATP + CoA + Hexadecanoate (n-C16:0) => AMP + Palmitoyl-CoA (n-C16:0CoA) + Diphosphate in the cytosol. Fatty acid  CoA ligase  hexadecanoate (EC 6.2.1.3), encoded by k141_16_9 or k141_31_10 or k141_31_9. Rhea 30751, 30752; KEGG R01280; MetaNetX MNXR99153.
- ATP + CoA + Hexadecenoate (n-C16:1) => AMP + Hexadecenoyl-CoA (n-C16:1CoA) + Diphosphate in the cytosol. Fatty acid  CoA ligase  hexadecenoate, encoded by k141_16_9 or k141_31_10 or k141_31_9. MetaNetX MNXR99156.
- ATP + CoA + Octadecanoate (n-C18:0) => AMP + Diphosphate + Stearoyl-CoA (n-C18:0CoA) in the cytosol. Fatty acid  CoA ligase  octadecanoate (EC 6.2.1.3), encoded by k141_31_10. Rhea 33615, 33616; MetaNetX MNXR99164.
- ATP + CoA + Octadecenoate (n-C18:1) => AMP + Octadecenoyl-CoA (n-C18:1CoA) + Diphosphate in the cytosol. Fatty acid  CoA ligase  octadecenoate, encoded by k141_16_9 or k141_31_10 or k141_31_9. MetaNetX MNXR99168.
- ATP + CoA + Octanoate (n-C8:0) => AMP + Octanoyl-CoA (n-C8:0CoA) + Diphosphate in the cytosol. Fatty-acid--CoA ligase (octanoate) (EC 6.2.1.3), no gene assigned. Rhea 33631, 33632; MetaNetX MNXR99205.